Phenylalanine, tyrosine and tryptophan biosynthesis in Campylobacter rectus
Subsystem of 203.100 (emmamglass/PATHGENN), a genome-scale metabolic model of Campylobacter rectus. It holds 18 reactions and 20 genes.
The model file names no subsystems; reactions are grouped by the subsystem or pathway that their identifiers have in BiGG, VMH, KEGG or MetaCyc, so a group may be only a fragment of its pathway.
The model names genes by KEGG entries, such as crx:CRECT_1655. These are probably homologs, not this organism's own genes.

reaction | equation | compartment | EC | gene rule | PMID
ATP:shikimate 3-phosphotransferase | Shikimate + ATP <-> 3-phosphoshikimate + ADP + H+ | cytosol | 2.7.1.71 | crx:CRECT_1655 | -
3-Phosphoshikimate 1-Carboxyvinyltransferase | Phosphoenolpyruvate + 3-phosphoshikimate -> Phosphate + 5-O--1-Carboxyvinyl-3-phosphoshikimate | cytosol | 2.5.1.19 | crx:CRECT_0549 | -
Chorismate Synthase | 5-O--1-Carboxyvinyl-3-phosphoshikimate -> Phosphate + Chorismate | cytosol | 4.2.3.5 | crx:CRECT_2189 | -
ANS | L-Glutamine + Chorismate -> Pyruvate + Anthranilate + L-Glutamate + H+ | cytosol | 4.1.3.27 | cgh:CGC50_02745 or crx:CRECT_2043 | -
ANPRT | Anthranilate + PRPP -> N-5-phosphoribosyl-anthranilate + PPi + H+ | cytosol | 2.4.2.18 | crx:CRECT_2043 or daa:AKL17_1428 | -
Pra Isomerase | N-5-phosphoribosyl-anthranilate <-> 1-(2-carboxyphenylamino)-1-deoxyribulose 5-phosphate | cytosol | 5.3.1.24 | crx:CRECT_2044 | -
1-(2-Carboxyphenylamino)-1-deoxy-D-ribulose-5-phosphate | 1-(2-carboxyphenylamino)-1-deoxyribulose 5-phosphate + H+ -> H2O + CO2 + Indoleglycerol phosphate | cytosol | 4.1.1.48 | crx:CRECT_1280 | -
(1S,2R)-1-C-(Indol-3-Yl)Glycerol 3-Phosphate D-Glyceraldehyde-3-Phosphate-Lyase | Indoleglycerol phosphate <-> Glyceraldehyde3-phosphate + indol | cytosol | 4.1.2.8, 4.2.1.20 | crx:CRECT_2046 or crx:CRECT_2045 | -
L-Serine hydro-lyase (adding indoleglycerol-phosphate) | L-Serine + indol -> L-Tryptophan + H2O | cytosol | 4.2.1.122, 4.2.1.20 | crx:CRECT_2046 or crx:CRECT_2045 | -
Chorismate Pyruvate-Lyase (Amino-Accepting; Anthranilate-Forming) | NH3 + Chorismate -> H2O + Pyruvate + H+ + Anthranilate | cytosol | 4.1.3.27 | cgh:CGC50_02745 or crx:CRECT_2043 | -
Chorismate Mutase | Chorismate -> Prephenate | cytosol | 5.4.99.5 | crx:CRECT_2084 | -
Prephenate Dehydratase | Prephenate + H+ -> H2O + CO2 + Phenylpyruvate | cytosol | 4.2.1.51, 4.2.1.91 | crx:CRECT_2084 or peg:E5R92_00700 or alq:C7Y71_000395 or ree:electrica_01070 or vow:A9237_17550 | -
Prephenate Dehydrogenase | NAD + Prephenate -> NADH + CO2 + p-hydroxyphenylpyruvate | cytosol | 1.3.1.12 | crx:CRECT_1965 | -
L-Arogenate hydro-lyase (decarboxylating) | Pretyrosine + H+ -> L-Phenylalanine + H2O + CO2 | cytosol | 4.2.1.51, 4.2.1.91 | crx:CRECT_2084 or peg:E5R92_00700 or alq:C7Y71_000395 or ree:electrica_01070 or vow:A9237_17550 | -
Dahpsyn-Rxn.N | H2O + Phosphoenolpyruvate + D-Erythrose4-phosphate -> Phosphate + DAHP | cytosol | 2.5.1.54, 4.1.2.15 | crx:CRECT_1286 | -
3-Dehydroquinate-Synthase-Rxn.D | DAHP -> Phosphate + 5-Dehydroquinate | cytosol | 4.2.3.4 | crx:CRECT_1244 | -
3-DEHYDROQUINATE-DEHYDRATASE-RXN | 5-Dehydroquinate <-> 3-Dehydroshikimate + H2O | cytosol | 4.2.1.10 | crx:CRECT_0252 | -
Shikimate 5-Dehydrogenase | NADP + Shikimate <-> NADPH + H+ + 3-Dehydroshikimate | cytosol | 1.1.1.25, 1.1.1.282 | crx:CRECT_0455 | -